Exchange and demand reactions in Lactobacillus gasseri
Subsystem of Lactobacillus gasseri strain AL3 (Tjmoutinho/Lactobacillus), a genome-scale metabolic model of Lactobacillus gasseri. It holds 93 reactions.

Boundary reactions, extracellular, both ways: H+; L-methionine R-oxide; Pb; Glycine; L-alanylglycine; ala-L-Thr-L; ala-L-glu-L; Salicin; Cd2+; GLUM; D-Fructose; Glycerol-3-phosphate; H2O; Cu2+; D-Mannitol; Cys-Gly; L-Arginine; Ornithine; Maltose; Glycerol; Gly-Met; Phosphate; L-Methionine; Zn2+; ala-L-asp-L; Sucrose; Dulcose; Gly-Phe; D-Serine; L-Glutamate; GABA; L-Serine; D-Methionine; N-Acetyl-D-glucosamine; Butyro-betaine; Gly-Cys; Ursin; LACT; XAN; Gly-Gln; Riboflavin; Sorbitol; D-Alanine; Mg; L-Malate; Na+; D-Mannose; BET; Gly-Tyr; fe3; Co2+; ARSENOBETAINE; L-Methionine S-oxide; 2-Oxoglutarate; Hg2+; Ala-Leu; gly-asp-L; D-Glucose; TRHL; D-Ribose; HYXN; crotonobetaine; gly-pro-L; Gly-Leu; O2; gly-glu-L; Ala-Gln; Uracil; met-L-ala-L; gly-asn-L; K+; Ala-His; Thiamin; CELB; CO2; L-Valine; Cl-; Heme; ocdca; Spermidine; Sulfate; L-Tryptophan; Menaquinone 7; L-Isoleucine; L-Lysine; Nicotinamide ribonucleotide; Folate; Mn2+; meso-2,6-Diaminopimelate; PAN; Ca2+; Putrescine.

Boundary reactions, cytosol, both ways: Biomass.